Lipid Metabolism in an organism or community that the file does not name
Subsystem of SRR9221974.asm1 (Gibbons-Lab/2021_microbiome_course_data), a genome-scale metabolic model of an organism or community that the file does not name. It holds 7 reactions and 5 genes.
The model file names no subsystems; reactions are grouped by the subsystem or pathway that their identifiers have in BiGG, VMH, KEGG or MetaCyc, so a group may be only a fragment of its pathway.

- ATP + (R)-Glycerate => 3-Phospho-D-glycerate + ADP + H+ in the cytosol. Glycerate kinase, encoded by k79_84_55.
- Sn-Glycero-3-phosphocholine + H2O => Choline + Glycerol 3-phosphate + H+ in the extracellular space. Glycerophosphodiester phosphodiesterase (Glycerophosphocholine), encoded by k79_129_21 or k79_8_15.
- Glycerophosphoglycerol + H2O => Glycerol 3-phosphate + Glycerol + H+ in the extracellular space. Glycerophosphodiester phosphodiesterase (Glycerophosphoethanolamine), encoded by k79_129_21 or k79_8_15.
- Glycerophosphoserine + H2O => Glycerol 3-phosphate + H+ + L-Serine in the extracellular space. Glycerophosphodiester phosphodiesterase (Glycerophosphoserine), encoded by k79_129_21 or k79_8_15.
- Glycerophosphoglycerol [extracellular space] + H2O [cytosol] => Glycerol 3-phosphate [cytosol] + Glycerol [cytosol] + H+ [cytosol]. Glycerophosphodiester phosphodiesterase (Glycerophosphoglycerol), encoded by k79_129_21 or k79_8_15.
- ATP + Glycerol => ADP + Glycerol 3-phosphate + H+ in the cytosol. Glycerol kinase (reversible), encoded by k79_65_45.
- H2O + Nicotinamide adenine dinucleotide <=> AMP + NMN + 2 H+ in the cytosol. NAD diphosphatase, peroxisomal, encoded by k79_116_11.